One subsystem of Path2Models BMID000000140979, a genome-scale metabolic model of Salmonella pullorum (strain RKS5078 / SGSC2294): 3 reactions and 8 genes.
The model assigns no subsystems; reactions are grouped by the KEGG pathway of their KEGG reaction, so a group may be only a fragment of its pathway. Arrows are two-way because the pipeline did not curate directions.

reaction | equation | compartment | EC | gene rule | PMID
chorismate hydroxymutase | chorismate(2-) <-> isochorismate(2-) | intracellular | 5.4.4.2, 5.4.99.6 | SPUL_0580 or SPUL_2371 or MetaCyc_GH9O_669_MONOMER or MetaCyc_GH9O_2961_MONOMER | -
Isochorismate pyruvate-hydrolase | H2O + isochorismate(2-) <-> 2,3-dihydroxy-2,3-dihydrobenzoate + pyruvate | intracellular | 3.3.2.1 | SPUL_2369 or MetaCyc_GH9O_2959_MONOMER | -
2,3-dihydro-2,3-dihydroxybenzoate:NAD+ oxidoreductase | H(+) + NADH(2-) + 2,3-dihydroxybenzoate <-> 2,3-dihydroxy-2,3-dihydrobenzoate + NAD(+) | intracellular | 1.3.1.28 | SPUL_2368 or MetaCyc_GH9O_2958_MONOMER | -

Subsystem: Biosynthesis of siderophore group nonribosomal peptides